Aminosugar metabolism in Enterococcus faecalis UAA904
Subsystem of AGORA2 Enterococcus faecalis UAA904, a genome-scale metabolic model of Enterococcus faecalis UAA904, version 2.01. It holds 11 reactions and 14 genes.

reaction | equation | compartment | EC | gene rule | PMID
N-Acetylglucosamine Kinase | N-acetyl-D-glucosamine + ATP → N-acetyl-D-glucosamine 6-phosphate(2-) + ADP + proton | cytosol | 2.7.1.59 | - | -
N-Acetylglucosamine-6-Phosphate Deacetylase | N-acetyl-D-glucosamine 6-phosphate(2-) + Water → Acetate + D-Glucosamine 6-phosphate | cytosol | 3.5.1.25 | SCM_RS09840 | -
Glucosamine-6-Phosphate Deaminase | D-Glucosamine 6-phosphate + Water → D-Fructose 6-phosphate + Ammonium | cytosol | 3.5.99.6 | SCM_RS05410 or SCM_RS05335 | -
Glutamine-Fructose-6-Phosphate Transaminase | D-Fructose 6-phosphate + L-glutamine → D-Glucosamine 6-phosphate + L-glutamate | cytosol | 2.6.1.16 | 1157373.3.1849.peg | -
UDP-N-Acetylglucosamine Diphosphorylase | N-Acetyl-D-glucosamine 1-phosphate + proton + UTP → Diphosphate + UDP-N-acetyl-alpha-D-glucosamine(2-) | cytosol | 2.7.7.23 | 1157373.3.118_5_4.peg | -
UDP-N-acetylglucosamine 2-epimerase | UDP-N-acetyl-alpha-D-glucosamine(2-) ⇌ UDP-N-acetyl-D-mannosamine | cytosol | 5.1.3.14 | SCM_RS15430 | -
beta-1,4-N-acetylmannosaminyltransferase | UDP-N-acetyl-D-mannosamine + Undecaprenyl diphospho N-acetyl-glucosamine ⇌ N-Acetyl-beta-D-mannosaminyl-1,4-N-acetyl-D- glucosaminyldiphosphoundecaprenol + proton + UDP | cytosol | 2.4.1.187 | SCM_RS09150 | -
UDP-N-acetyl-D-glucosamine 2-epimerase (Hydrolysis) | Water + UDP-N-acetyl-alpha-D-glucosamine(2-) ⇌ N-acetyl-D-mannosamine + proton + UDP | cytosol | 3.2.1.183, 5.1.3.14, 5.1.3.7 | SCM_RS15430 | -
UDP-N-Acetylglucosamine 4-Epimerase | UDP-N-acetyl-alpha-D-glucosamine(2-) ⇌ UDP-N-acetyl-D-galactosamine(2-) | cytosol | 5.1.3.7 | SCM_RS05580 or SCM_RS15025 or SCM_RS08410 or SCM_RS12805 | -
UDP-N-acetylglucosamine 1-carboxyvinyltransferase (EC 2.5.1.7) | Phosphoenolpyruvate + UDP-N-acetyl-alpha-D-glucosamine(2-) ⇌ hydrogenphosphate + UDP-N-acetyl-3-O-(1-carboxyvinyl)-D-glucosamine | cytosol | 2.5.1.7 | SCM_RS14200 or SCM_RS09130 | -
UDPgalactopyranose mutase | UDP-D-galactose(2-) → UDP-D-galacto-1,4-furanose | cytosol | 5.4.99.9 | SCM_RS13815 | -